Pathway: Glutathione metabolism - Burkholderia cepacia GG4
KEGG pathway bct00480
Organism: Burkholderia cepacia GG4 (Prokaryotes > Bacteria > Betaproteobacteria > Burkholderia)
The steps and any description are KEGG's general ones. This genome's genes are matched to them by orthology.
Class: Metabolism > Metabolism of other amino acids

## Reactions
L-Glutamate => gamma-L-Glutamyl-L-cysteine. ATP + L-Glutamate + L-Cysteine <=> ADP + Orthophosphate + gamma-L-Glutamyl-L-cysteine (R00894, EC 6.3.2.2). Catalysed by glutamate---cysteine ligase: GEM_0279, GEM_0575; glutamate---cysteine ligase / carboxylate-amine ligase: GEM_0064.
5-Oxoproline => L-Glutamate. ATP + 5-Oxoproline + 2 H2O <=> ADP + Orthophosphate + L-Glutamate (R00251, EC 3.5.2.9). Catalysed by 5-oxoprolinase (ATP-hydrolysing): GEM_5183; 5-oxoprolinase (ATP-hydrolysing) subunit A: GEM_0403; 5-oxoprolinase (ATP-hydrolysing) subunit B: GEM_0405; 5-oxoprolinase (ATP-hydrolysing) subunit C: GEM_0404.
NADPH + Glutathione disulfide => NADP+ + Glutathione. 2 Glutathione + NADP+ <=> Glutathione disulfide + NADPH + H+ (R00115, EC 1.8.1.7). Catalysed by glutathione reductase (NADPH): GEM_0441.
Glutathione => Glutathione disulfide. Hydrogen peroxide + 2 Glutathione <=> Glutathione disulfide + 2 H2O (R00274, EC 1.11.1.9). Catalysed by glutathione peroxidase: GEM_1406.
Glutathione => Cys-Gly + L-Glutamate. Glutathione + H2O <=> Cys-Gly + L-Glutamate (R00494, EC 3.4.19.13). Catalysed by gamma-glutamyltranspeptidase / glutathione hydrolase: GEM_0553, GEM_0764, GEM_3719, GEM_4437.
Cys-Gly => Glycine + L-Cysteine. Cys-Gly + H2O <=> L-Cysteine + Glycine (R00899, EC 3.4.11.1, 3.4.11.2). Catalysed by leucyl aminopeptidase: GEM_0962; aminopeptidase N: GEM_2505, GEM_3030.
Glutathione + L-Amino acid => (5-L-Glutamyl)-L-amino acid + Cys-Gly. Glutathione + L-Amino acid <=> Cys-Gly + (5-L-Glutamyl)-L-amino acid (R01262, EC 2.3.2.2). Catalysed by gamma-glutamyltranspeptidase / glutathione hydrolase: GEM_0553, GEM_0764, GEM_3719, GEM_4437.
RX + Glutathione => R-S-Glutathione. RX + Glutathione <=> Halide + R-S-Glutathione (R03522, EC 2.5.1.18). Catalysed by glutathione S-transferase: GEM_0410, GEM_0496, GEM_1185, GEM_3997, GEM_4811, GEM_4906, GEM_5011, GEM_5031, GEM_5092, GEM_5168, GEM_5248, GEM_5287, GEM_5604, GEM_5732, GEM_5751.
R-S-Glutathione => R-S-Cysteinylglycine + L-Glutamate. R-S-Glutathione + H2O <=> R-S-Cysteinylglycine + L-Glutamate (R03916, EC 2.3.2.2). Catalysed by gamma-glutamyltranspeptidase / glutathione hydrolase: GEM_0553, GEM_0764, GEM_3719, GEM_4437.
R-S-Cysteinylglycine => S-Substituted L-cysteine + Glycine. R-S-Cysteinylglycine + H2O <=> S-Substituted L-cysteine + Glycine (R04951, EC 3.4.11.1, 3.4.11.2). Catalysed by leucyl aminopeptidase: GEM_0962; aminopeptidase N: GEM_2505, GEM_3030.
Glutathione <=> Cys-Gly + 5-Oxoproline (R11861, EC 4.3.2.7). Catalysed by glutathione-specific gamma-glutamylcyclotransferase: GEM_0750.
Glutathione => Glutathione disulfide. 2 Glutathione + ROOH <=> Glutathione disulfide + H2O + ROH (R12578, EC 1.11.1.27). Catalysed by glutaredoxin/glutathione-dependent peroxiredoxin: GEM_2953.
NADP+ => NADPH. Isocitrate + NADP+ <=> 2-Oxoglutarate + CO2 + NADPH + H+ (R00267, EC 1.1.1.42). Catalysed by isocitrate dehydrogenase: GEM_0906, GEM_0907.
NADP+ => NADPH. 6-Phospho-D-gluconate + NADP+ <=> D-Ribulose 5-phosphate + CO2 + NADPH + H+ (R01528, EC 1.1.1.44). Catalysed by 6-phosphogluconate dehydrogenase: GEM_4846.
NADP+ => NADPH. beta-D-Glucose 6-phosphate + NADP+ <=> D-Glucono-1,5-lactone 6-phosphate + NADPH + H+ (R02736, EC 1.1.1.363, 1.1.1.49). Catalysed by glucose-6-phosphate 1-dehydrogenase: GEM_2564, GEM_5781.
Putrescine => Spermidine. S-Adenosylmethioninamine + Putrescine <=> 5'-Methylthioadenosine + Spermidine (R01920, EC 2.5.1.16). Catalysed by spermidine synthase: GEM_2886, GEM_3569.
Cadaverine => Aminopropylcadaverine. S-Adenosylmethioninamine + Cadaverine <=> 5'-Methylthioadenosine + Aminopropylcadaverine (R08359, EC 2.5.1.16). Catalysed by spermidine synthase: GEM_2886, GEM_3569.
